glutamate degradation II in an organism or community that the file does not name
Subsystem of Oxford Tomato Core Model (rtsantos3/RiceMM), a genome-scale metabolic model of an organism or community that the file does not name. It holds 4 reactions.

1. ASPAMINOTRANS-RXN:Aspartate aminotransferase (ASPAMINOTRANS_RXN_m), EC 2.6.1.1
   2-KETOGLUTARATE + L-ASPARTATE <=> OXALACETIC_ACID + L-Glutamate  (mitochondrion)

2. ASPAMINOTRANS-RXN:Aspartate aminotransferase (ASPAMINOTRANS_RXN_p), EC 2.6.1.1
   L-ASPARTATE + 2-KETOGLUTARATE <=> OXALACETIC_ACID + L-Glutamate  (plastid)

3. ASPAMINOTRANS-RXN:Aspartate aminotransferase (ASPAMINOTRANS_RXN_x), EC 2.6.1.1
   L-ASPARTATE + 2-KETOGLUTARATE <=> OXALACETIC_ACID + L-Glutamate  (peroxisome)

4. ASPAMINOTRANS-RXN:Aspartate aminotransferase (ASPAMINOTRANS_RXN_c), EC 2.6.1.1
   2-KETOGLUTARATE + L-ASPARTATE <=> L-Glutamate + OXALACETIC_ACID  (cytoplasm)